filtered-Reactions.tbl (DriesClose/Validation-PaRMMoSaHN): D-galactosamine and N-acetyl-D-galactosamine degradation
Organism: an organism or community that the file does not name
3 reactions and 4 genes.

reaction | equation | compartment | EC | gene rule | PMID
N-Acetyl-D-glucosamine-6-phosphate amidohydrolase | H2O + N-Acetyl-D-glucosamine 6-phosphate → Acetate + D-Glucosamine phosphate | cytosol | 3.5.1.25, 3.5.1.80 | KMAKEL_06945 | -
N-Acetyl-D-galactosamine 6-phosphate amidohydrolase | H2O + N-Acetyl-D-galactosamine 6-phosphate ⇌ Acetate + D-Galactosamine 6-phosphate | cytosol | 3.5.1.25, 3.5.1.80 | KMAKEL_06945 | -
ATP:D-tagatose-6-phosphate 1-phosphotransferase | ATP + D-Tagatose 6-phosphate → H+ + ADP + D-Tagatose 1,6-biphosphate | cytosol | 2.7.1.11 | KMAKEL_06365 or KMAKEL_07600 or KMAKEL_17860 | -